Pathway: Flagellar assembly - Alteromonas macleodii Balearic Sea AD45
KEGG pathway amb02040
Organism: Alteromonas macleodii Balearic Sea AD45 (Prokaryotes > Bacteria > other Gammaproteobacteria > Alteromonas)
Projected from a reference pathway through KEGG orthologs, so not all of it need apply to this organism.
Class: Cellular Processes > Cell motility

Genes:
  AMBAS45_05070: Flagellar hook-basal body protein [K02408]
  fliF (AMBAS45_05075): flagellar MS-ring protein [K02409]
  fliG (AMBAS45_05080): flagellar motor switch protein G [K02410]
  fliH (AMBAS45_05085): flagellar assembly protein H [K02411]
  fliI (AMBAS45_05090): flagellum-specific ATP synthase [K02412; EC 7.4.2.8]
  AMBAS45_05095: flagellar biosynthesis chaperone [K02413]
  AMBAS45_05100: polar flagellar hook-length control protein FliK [K02414]
  AMBAS45_00325: flagellar basal body-associated protein FliL-like protein [K02415]
  fliL (AMBAS45_05105): flagellar basal body-associated protein FliL [K02415]
  fliM (AMBAS45_05110): flagellar motor switch protein FliM [K02416]
  fliN (AMBAS45_05115): flagellar motor switch protein [K02417]
  AMBAS45_05120: polar flagellar assembly protein FliO [K02418]
  fliP (AMBAS45_05125): flagellar biosynthesis protein FliP [K02419]
  AMBAS45_05130: flagellar biosynthesis [K02420]
  fliR (AMBAS45_05135): flagellar biosynthesis protein FliR [K02421]
  flhA (AMBAS45_05150): flagellar biosynthesis protein FlhA [K02400]
  AMBAS45_05140: flagellar biosynthesis protein [K02401]
  AMBAS45_04850: flagellar basal body P-ring biosynthesis protein FlgA [K02386]
  AMBAS45_04865: flagellar basal-body rod protein FlgB [K02387]
  AMBAS45_04870: flagellar basal-body rod protein FlgC [K02388]
  AMBAS45_04875: flagellar basal body rod modification protein [K02389]
  flgE (AMBAS45_04880): flagellar hook protein FlgE [K02390]
  AMBAS45_04885: flagellar basal-body rod protein FlgF [K02391]
  flgG (AMBAS45_04890): flagellar basal body rod protein FlgG [K02392]
  AMBAS45_02095: flagellar L-ring protein [K02393]
  flgH (AMBAS45_04895): flagellar basal body L-ring protein [K02393]
  flgI (AMBAS45_04900): flagellar basal body P-ring protein [K02394]
  AMBAS45_04905: putative flagellar biosynthesis [K02395]
  AMBAS45_04910: flagellar hook-associated protein FlgK [K02396]
  AMBAS45_04915: flagellar hook-associated protein FlgL [K02397]
  AMBAS45_04835: hypothetical protein [K09860]
  AMBAS45_17330: sodium-type flagellar motor component [K21217]
  AMBAS45_05805: sodium-type flagellar protein MotY [K21218]
  AMBAS45_04925: flagellin-like protein [K02406]
  AMBAS45_04930: flagellin-like protein [K02406]
  AMBAS45_04935: flagellin-like protein [K02406]
  AMBAS45_05050: flagellin-like protein [K02406]
  AMBAS45_17160: putative flagellin [K02406]
  AMBAS45_04945: flagellar hook-associated 2-like protein [K02407]
  AMBAS45_04950: flagellar protein FliS [K02422]
  AMBAS45_12915: flagellar motor protein PomA [K02556]
  motB (AMBAS45_12910): flagellar motor protein MotB [K02557]
  AMBAS45_04845: negative regulator of flagellin synthesis FlgM [K02398]
  AMBAS45_04840: putative flagellar protein FlgN [K02399]
  AMBAS45_03190: RNA polymerase sigma factor [K03086]
  AMBAS45_05055: polar flagellar protein FlaK [K10941]
  AMBAS45_03710: RNA polymerase sigma-54 factor [K03092]
  AMBAS45_05065: flagellar regulatory protein
